AGORA 1.03 Salmonella enterica enterica sv Typhimurium LT2: CoA synthesis
Organism: Salmonella enterica enterica sv Typhimurium LT2
11 reactions and 11 genes.

1. 3-methyl-2-oxobutanoate hydroxymethyltransferase (MOHMT), EC 2.1.2.11
   3-methyl-2-oxobutanoate + H2O + 5,10-Methylenetetrahydrofolate -> 2-Dehydropantoate + 5,6,7,8-Tetrahydrofolate  (cytosol)
   Genes: 99287.1.peg.180

2. 2 dehydropantoate 2 reductase (DPRr)
   2-Dehydropantoate + H+ + NADPH <-> NADP+ + (R)-Pantoate  (cytosol)
   Genes: 99287.1.peg.2487 or 99287.1.peg.3774 or 99287.1.peg.419

3. pantothenate synthase (PANTS), EC 6.3.2.1
   beta-alanine + ATP + (R)-Pantoate -> AMP + H+ + (R)-Pantothenate + Diphosphate  (cytosol)
   Genes: 99287.1.peg.179

4. Pantothenate Kinase (PNTK), EC 2.7.1.33
   ATP + (R)-Pantothenate -> D-4-Phosphopantothenate + ADP + H+  (cytosol)
   Genes: 99287.1.peg.3986

5. Phosphopantothenate-Cysteine Ligase (PPNCL3), EC 6.3.2, 6.3.2.5
   D-4-Phosphopantothenate + ATP + L-cysteine -> N-((R)-4-Phosphopantothenoyl)-L-cysteine + AMP + H+ + Diphosphate  (cytosol)
   Genes: 99287.1.peg.3606

6. Phosphopantothenoylcysteine Decarboxylase (PPCDC), EC 4.1.1.36
   N-((R)-4-Phosphopantothenoyl)-L-cysteine + H+ -> CO2 + Pantetheine 4-phosphate  (cytosol)
   Genes: 99287.1.peg.3606

7. Phosphopantetheine Adenylyltransferase (Ec 2.7.7.3) (PTPAT)
   ATP + H+ + Pantetheine 4-phosphate -> Dephospho-CoA + Diphosphate  (cytosol)
   Genes: 99287.1.peg.3601

8. Dephospho Coenzyme A Kinase (DPCOAK), EC 2.7.1.24
   ATP + Dephospho-CoA -> ADP + CoA + H+  (cytosol)
   Genes: 99287.1.peg.138

9. (R)-4-Phosphopantothenate:L-Cysteine Ligase Ec:6.3.2.5 (r0671)
   D-4-Phosphopantothenate + CTP + L-cysteine -> N-((R)-4-Phosphopantothenoyl)-L-cysteine + CMP + H+ + Diphosphate  (cytosol)
   Genes: 99287.1.peg.3606

10. acyl-carrier protein synthase (ACPS1), EC 2.7.8.7
   apoprotein + CoA -> acyl carrier protein + H+ + adenosine 3,5-bismonophosphate(4-)  (cytosol)
   Genes: 99287.1.peg.2491

11. [acyl-carrier-protein] phosphodiesterase (ACPpds), EC 3.1.4.14
   acyl carrier protein + H2O -> apoprotein + H+ + Pantetheine 4-phosphate  (cytosol)
   Genes: 99287.1.peg.389

Genes: 99287.1.peg.2491, 99287.1.peg.389, 99287.1.peg.138, 99287.1.peg.2487, 99287.1.peg.3774, 99287.1.peg.419, 99287.1.peg.180, 99287.1.peg.179, 99287.1.peg.3986, 99287.1.peg.3606, 99287.1.peg.3601